Path2Models BMID000000141415: Vitamin B6 metabolism
Organism: Vibrio harveyi (strain ATCC BAA-1116 / BB120)
18 reactions and 14 genes.
The model assigns no subsystems; reactions are grouped by the KEGG pathway of their KEGG reaction, so a group may be only a fragment of its pathway. Arrows are two-way because the pipeline did not curate directions.

1. Pyridoxamine-5'-phosphate:oxygen oxidoreductase (deaminating) (MNXR4532_i), EC 1.4.3.5
   H2O + pyridoxamine 5'-phosphate(1-) + dioxygen <-> NH4(+) + pyridoxal 5'-phosphate + hydrogen peroxide  (intracellular)
   Genes: VIBHAR_07092 or MetaCyc_GJCH_6078_MONOMER

2. Pyridoxamine:oxygen oxidoreductase (deaminating) (MNXR14875_i), EC 1.4.3.5
   H2O + dioxygen + pyridoxaminium(1+) <-> NH4(+) + hydrogen peroxide + pyridoxal  (intracellular)
   Genes: VIBHAR_07092

3. ATP:pyridoxal 5'-phosphotransferase (MNXR4538_i), EC 2.7.1.35
   H(+) + pyridoxal 5'-phosphate + ADP <-> ATP + pyridoxal  (intracellular)
   Genes: VIBHAR_04836 or MetaCyc_GJCH_3822_MONOMER

4. Pyridoxine:oxygen oxidoreductase (deaminating) (MNXR4540_i), EC 1.1.3.12, 1.4.3.5
   dioxygen + pyridoxine <-> hydrogen peroxide + pyridoxal  (intracellular)
   Genes: VIBHAR_07092

5. Pyridoxine:NADP+ 4-oxidoreductase (MNXR6914_i), EC 1.1.1.65
   H(+) + pyridoxal + NADPH <-> pyridoxine + NADP(+)  (intracellular)
   Genes: VIBHAR_07092

6. ATP:pyridoxine 5'-phosphotransferase (MNXR4539_i), EC 2.7.1.-, 2.7.1.35
   H(+) + pyridoxine 5'-phosphate(2-) + ADP <-> ATP + pyridoxine  (intracellular)
   Genes: VIBHAR_04836 or MetaCyc_GJCH_3822_MONOMER

7. pyridoxine-5'-phosphate phosphohydrolase (MNXR4141_i), EC 3.1.3.74
   H2O + pyridoxine 5'-phosphate(2-) <-> pyridoxine + phosphate  (intracellular)
   Genes: VIBHAR_04836

8. pyridoxal-5'-phosphate phosphohydrolase (MNXR4543_i), EC 3.1.3.74
   pyridoxal + phosphate <-> pyridoxal 5'-phosphate + H2O  (intracellular)
   Genes: VIBHAR_04836

9. Pyridoxine 5-phosphate:oxygen oxidoreductase (MNXR4138_i), EC 1.4.3.5
   dioxygen + pyridoxine 5'-phosphate(2-) <-> pyridoxal 5'-phosphate + hydrogen peroxide  (intracellular)
   Genes: VIBHAR_07092 or MetaCyc_GJCH_6078_MONOMER

10. ATP:pyridoxal 5'-phosphotransferase (MNXR4534_i), EC 2.7.1.35
   H(+) + pyridoxamine 5'-phosphate(1-) + ADP <-> ATP + pyridoxaminium(1+)  (intracellular)
   Genes: VIBHAR_04836 or MetaCyc_GJCH_3822_MONOMER

11. pyridoxamine-5'-phosphate phosphohydrolase (MNXR3064_i), EC 3.1.3.74
   H2O + pyridoxamine 5'-phosphate(1-) <-> pyridoxaminium(1+) + phosphate  (intracellular)
   Genes: VIBHAR_04836

12. pyridoxine 5'-phosphate synthase (MNXR8716_i), EC 2.6.99.2
   H(+) + 2 H2O + pyridoxine 5'-phosphate(2-) + phosphate <-> 3-ammonio-2-oxopropyl phosphate(1-) + 1-deoxy-D-xylulose 5-phosphate(2-)  (intracellular)
   Genes: VIBHAR_03533 or MetaCyc_GJCH_3523_MONOMER

13. R07406 (MNXR60406_i), EC 1.1.1.262
   2 H(+) + (2S)-2-amino-3-oxo-4-(phosphonatooxy)butanoate <-> 3-ammonio-2-oxopropyl phosphate(1-) + CO(2)  (intracellular)

14. O-Phospho-4-hydroxy-L-threonine phospho-lyase (adding water) (MNXR239_i), EC 4.2.3.1
   H2O + 4-(phosphonooxy)-L-threonine <-> 4-hydroxy-L-threonine + phosphate  (intracellular)
   Genes: VIBHAR_00941

15. NAD-dependent threonine 4-phosphate dehydrogenase (MNXR56517_i), EC 1.1.1.262
   2 H(+) + NADH(2-) + (2S)-2-amino-3-oxo-4-(phosphonatooxy)butanoate <-> 4-(phosphonooxy)-L-threonine + NAD(+)  (intracellular)
   Genes: VIBHAR_00809

16. 4-phospho-D-erythronate:NAD+ 2-oxidoreductase (MNXR4160_i), EC 1.1.1.290
   H(+) + NADH(2-) + (R)-3-hydroxy-2-oxo-4-(phosphonatoooxy)butanoate <-> 4-O-phosphonato-D-erythronate(3-) + NAD(+)  (intracellular)
   Genes: VIBHAR_03104 or MetaCyc_GJCH_3094_MONOMER

17. D-erythrose 4-phosphate:NAD+ oxidoreductase (MNXR1822_i), EC 1.2.1.72
   H2O + D-erythrose 4-phosphate(2-) + NAD(+) <-> 2 H(+) + NADH(2-) + 4-O-phosphonato-D-erythronate(3-)  (intracellular)
   Genes: VIBHAR_03566 or MetaCyc_GJCH_3556_MONOMER

18. O-Phospho-4-hydroxy-L-threonine:2-oxoglutarate aminotransferase (MNXR32039_i), EC 2.6.1.52
   2-oxoglutarate + 4-(phosphonooxy)-L-threonine <-> (R)-3-hydroxy-2-oxo-4-(phosphonatoooxy)butanoate + L-glutamate  (intracellular)
   Genes: VIBHAR_02623 or MetaCyc_GJCH_2613_MONOMER

Genes: VIBHAR_07092, MetaCyc_GJCH_6078_MONOMER, VIBHAR_04836, MetaCyc_GJCH_3822_MONOMER, VIBHAR_00941, VIBHAR_00809, VIBHAR_02623, MetaCyc_GJCH_2613_MONOMER, VIBHAR_03104, MetaCyc_GJCH_3094_MONOMER, VIBHAR_03566, MetaCyc_GJCH_3556_MONOMER, VIBHAR_03533, MetaCyc_GJCH_3523_MONOMER